E. coli iJR904 (bioasp/meneco-pp): Inorganic Ion Transport and Metabolism
Organism: an organism or community that the file does not name
96 reactions.
The model file names no subsystems; reactions are grouped by the subsystem or pathway that their identifiers have in BiGG, VMH, KEGG or MetaCyc, so a group may be only a fragment of its pathway.

1. Silver transport out via proton antiport (AGt3)
   Silver [cytosol] + H+ [extraorganism] => H+ [cytosol] + Silver [extraorganism]

2. Aerobactin reductase (ARBTNR1)
   2 arbtn-fe3 + FADH2 => 2 H+ + 2 Fe2+ + FAD + 2 Aerobactin minus Fe3  (cytosol)

3. Aerobactin secretion (to periplasm) (ARBTNtpp)
   Aerobactin minus Fe3 [cytosol] + H+ [periplasm] => H+ [cytosol] + Aerobactin minus Fe3 [periplasm]

4. Iron (Fe+2) transport out via proton antiport (periplasm) (FE2t3pp)
   Fe2+ [cytosol] + H+ [periplasm] => H+ [cytosol] + Fe2+ [periplasm]

5. Iron (II) transport via ABC system (periplasm) (FE2abcpp)
   ATP C10H12N5O13P3 [cytosol] + Fe2+ [periplasm] + H2O [cytosol] => ADP C10H12N5O10P2 [cytosol] + H+ [cytosol] + Phosphate [cytosol] + Fe2+ [cytosol]

6. Iron (II) transport in via proton symport (periplasm) (FE2t2pp)
   Fe2+ [periplasm] + H+ [periplasm] => H+ [cytosol] + Fe2+ [cytosol]

7. Iron (+2) transport in via permease (no H+) (FE2tpp)
   Fe2+ [periplasm] => Fe2+ [cytosol]

8. Ferroxidase (FEROpp), EC 1.16.3.1
   4 Fe2+ + 4 H+ + O2 => 2 H2O + 4 Iron (Fe3+)  (periplasm)

9. Iron (III) transport via ABC system (periplasm to cytoplasm) (FE3abcpp), EC 3.6.3.30
   ATP C10H12N5O13P3 [cytosol] + Iron (Fe3+) [periplasm] + H2O [cytosol] => ADP C10H12N5O10P2 [cytosol] + H+ [cytosol] + Iron (Fe3+) [cytosol] + Phosphate [cytosol]

10. Aerobactin reductase (ARBTNR2)
   2 arbtn-fe3 + Reduced FMN => 2 H+ + FMN C17H19N4O9P + 2 Fe2+ + 2 Aerobactin minus Fe3  (cytosol)

11. Aerobactin reductase (ARBTNR3)
   2 arbtn-fe3 + Reduced riboflavin => 2 H+ + Riboflavin C17H20N4O6 + 2 Fe2+ + 2 Aerobactin minus Fe3  (cytosol)

12. Aerobactin Fe-loading reaction (spontaneous) (ARBTNexs)
   Aerobactin minus Fe3 + Iron (Fe3+) => arbtn-fe3  (extraorganism)

13. Arsenate reductase (ASR), EC 1.20.4.1
   Arsenate + 2 Reduced glutathione => H2O + Oxidized glutathione + Arsenite  (cytosol)

14. Calcium (Ca+2) transport out via proton antiport (periplasm) (CA2t3pp)
   Calcium [cytosol] + H+ [periplasm] => H+ [cytosol] + Calcium [periplasm]

15. Calcium / sodium antiporter (1:1) (CAt6pp)
   Calcium [cytosol] + Sodium [periplasm] <=> Sodium [cytosol] + Calcium [periplasm]

16. Chloride transport out via proton antiport (2:1) (periplasm) (CLt3_2pp)
   2 Chloride [periplasm] + H+ [cytosol] => 2 Chloride [cytosol] + H+ [periplasm]

17. Coprogen(Fe(III)) reductase (CPGNR1)
   2 Coprogen + FADH2 => 2 H+ + 2 Fe2+ + FAD + 2 cpgn-un  (cytosol)

18. Coprogen unloaded secretion (CPGNUtpp)
   cpgn-un [cytosol] + H+ [periplasm] => H+ [cytosol] + cpgn-un [periplasm]

19. Coprogen unloaded secretion (extracellular) (CPGNUtex)
   cpgn-un [periplasm] + H+ [periplasm] => H+ [cytosol] + cpgn-un [extraorganism]

20. Coprogen Fe-loading reaction (spontaneaous) (CPGNexs)
   cpgn-un + Iron (Fe3+) => Coprogen  (extraorganism)

21. Coprogen(Fe(III)) reductase (CPGNR2)
   2 Coprogen + Reduced FMN => 2 H+ + FMN C17H19N4O9P + 2 Fe2+ + 2 cpgn-un  (cytosol)

22. Coprogen(Fe(III)) reductase (CPGNR3)
   2 Coprogen + Reduced riboflavin => 2 H+ + Riboflavin C17H20N4O6 + 2 Fe2+ + 2 cpgn-un  (cytosol)

23. Cyanide sulfurtransferase (periplasmic) (CYANSTpp), EC 2.8.1.1
   Hydrogen cyanide + Thiosulfate => Thiocyanate + Sulfite + H+  (periplasm)

24. FMNH2-dependent monooxygenase (FDMO), EC 1.14.14.5
   Reduced FMN + Isethionic acid + O2 => Sulfite + H+ + FMN C17H19N4O9P + Glycolaldehyde + H2O  (cytosol)

25. FMNH2-dependent monooxygenase (methanesulfonate) (FDMO2), EC 1.14.14.34, 1.14.14.5, 1.14.14.
   Reduced FMN + Methanesulfonate + O2 => Sulfite + H+ + FMN C17H19N4O9P + Formaldehyde + H2O  (cytosol)

26. FMNH2-dependent monooxygenase (ethanesulfonate) (FDMO3)
   Ethanesulfonate + Reduced FMN + O2 => Sulfite + H+ + FMN C17H19N4O9P + H2O + Acetaldehyde  (cytosol)

27. FMNH2-dependent monooxygenase (sulfoacetate) (FDMO6)
   Reduced FMN + O2 + Sulfoacetate => Sulfite + H+ + FMN C17H19N4O9P + H2O + Glyoxylate  (cytosol)

28. Iron transport from ferric-dicitrate via ABC system (periplasm) (FE3DCITabcpp)
   ATP C10H12N5O13P3 [cytosol] + Fe(III)dicitrate [periplasm] + H2O [cytosol] => ADP C10H12N5O10P2 [cytosol] + H+ [cytosol] + Iron (Fe3+) [cytosol] + 2 Citrate [cytosol] + Phosphate [cytosol]

29. Ferric 2,3-dihydroxybenzoylserine transport via ABC system (periplasm) (FE3DHBZSabcpp)
   ATP C10H12N5O13P3 [cytosol] + Ferric 2,3-dihydroxybenzoylserine [periplasm] + H2O [cytosol] => ADP C10H12N5O10P2 [cytosol] + H+ [cytosol] + Ferric 2,3-dihydroxybenzoylserine [cytosol] + Phosphate [cytosol]

30. Release of Fe(III) from ferric 2,3-dihydroxybenzoylserine (FE3DHBZR)
   Ferric 2,3-dihydroxybenzoylserine => Iron (Fe3+) + 2,3-dihydroxybenzoylserine  (cytosol)

31. Ferric-dicitrate transport via ABC system (periplasm) (FE3HOXabcpp)
   ATP C10H12N5O13P3 [cytosol] + Fe(III)hydroxamate [periplasm] + H2O [cytosol] => ADP C10H12N5O10P2 [cytosol] + H+ [cytosol] + Fe(III)hydroxamate [cytosol] + Phosphate [cytosol]

32. Fe(III)hydroxamate reductase (FE3HOXR1)
   FADH2 + 2 Fe(III)hydroxamate => 2 H+ + 2 fe3hox-un + 2 Fe2+ + FAD  (cytosol)

33. Fe(III)hydroxamate unloaded secretion (FE3HOXUtex)
   fe3hox-un [cytosol] + H+ [periplasm] => H+ [cytosol] + fe3hox-un [periplasm]

34. Fe(III)hydroxamate unloaded secretion (extracellular) (FE3HOXUtpp)
   fe3hox-un [periplasm] + H+ [periplasm] => H+ [cytosol] + fe3hox-un [extraorganism]

35. Fe(III) hydroxamate Fe-loading reaction (spontaneaous) (FE3HOXexs)
   Iron (Fe3+) + fe3hox-un => Fe(III)hydroxamate  (extraorganism)

36. Fe(III)hydroxamate reductase (FE3HOXR2)
   2 Fe(III)hydroxamate + Reduced FMN => 2 H+ + FMN C17H19N4O9P + 2 fe3hox-un + 2 Fe2+  (cytosol)

37. Fe(III)hydroxamate reductase (FE3HOXR3)
   2 Fe(III)hydroxamate + Reduced riboflavin => 2 H+ + 2 fe3hox-un + Riboflavin C17H20N4O6 + 2 Fe2+  (cytosol)

38. Ferrichrome transport via ABC system (periplasm) (FECRMabcpp), EC 3.6.3.34
   ATP C10H12N5O13P3 [cytosol] + Ferrichrome [periplasm] + H2O [cytosol] => ADP C10H12N5O10P2 [cytosol] + H+ [cytosol] + Phosphate [cytosol] + Ferrichrome [cytosol]

39. Ferrichrome reductase (FECRMR1)
   FADH2 + 2 Ferrichrome => 2 H+ + 2 fecrm-un + 2 Fe2+ + FAD  (cytosol)

40. Ferrichrome (minus Fe) secretion (to periplasm) (FECRMUtpp)
   fecrm-un [cytosol] + H+ [periplasm] => fecrm-un [periplasm] + H+ [cytosol]

41. Ferrichrome (minus Fe) secretion (to extracellular) (FECRMUtex)
   fecrm-un [periplasm] + H+ [periplasm] => H+ [cytosol] + fecrm-un [extraorganism]

42. Ferrichrome Fe(III)-loading reaction (spontaneous) (FECRMexs)
   Iron (Fe3+) + fecrm-un => Ferrichrome  (extraorganism)

43. Ferrichrome reductase (FECRMR2)
   2 Ferrichrome + Reduced FMN => 2 H+ + FMN C17H19N4O9P + 2 fecrm-un + 2 Fe2+  (cytosol)

44. Ferrichrome reductase (FECRMR3)
   2 Ferrichrome + Reduced riboflavin => 2 H+ + 2 fecrm-un + Riboflavin C17H20N4O6 + 2 Fe2+  (cytosol)

45. Fe-enterobactin transport via ABC system (periplasm) (FEENTERabcpp), EC 3.6.3.34
   ATP C10H12N5O13P3 [cytosol] + Fe-enterobactin [periplasm] + H2O [cytosol] => ADP C10H12N5O10P2 [cytosol] + H+ [cytosol] + Phosphate [cytosol] + Fe-enterobactin [cytosol]

46. Enterochelin Esterase (Fe containing) (ENTERES2)
   Fe-enterobactin + 3 H2O => 3 H+ + Iron (Fe3+) + 3 2,3-dihydroxybenzoylserine  (cytosol)

47. Fe-enterobactin reduction (Fe(III)-unloading) (FEENTERR1)
   FADH2 + 2 Fe-enterobactin => 2 H+ + 2 Enterochelin + 2 Fe2+ + FAD  (cytosol)

48. Enterochelin Esterase (ENTERES), EC 3.1.1
   Enterochelin + 3 H2O => 3 H+ + 3 2,3-dihydroxybenzoylserine  (cytosol)

49. Fe-enterobactin reduction (Fe(III)-unloading) (FEENTERR2)
   2 Fe-enterobactin + Reduced FMN => 2 H+ + FMN C17H19N4O9P + 2 Enterochelin + 2 Fe2+  (cytosol)

50. Fe-enterobactin reduction (Fe(III)-unloading) (FEENTERR3)
   2 Fe-enterobactin + Reduced riboflavin => 2 H+ + 2 Enterochelin + Riboflavin C17H20N4O6 + 2 Fe2+  (cytosol)

51. Enterochelin transport (secretion periplasm) (FEENTERtex)
   Enterochelin [periplasm] + H+ [periplasm] => H+ [cytosol] + Enterochelin [extraorganism]

52. Enterobactin Fe(III) binding (spontaneous) (FEENTERexs)
   Enterochelin + Iron (Fe3+) => Fe-enterobactin  (extraorganism)

53. Ferroxamine reductase (FEOXAMR1)
   FADH2 + 2 Generic ferrioxamine-Fe-III => 2 H+ + 2 feoxam-un + 2 Fe2+ + FAD  (cytosol)

54. Ferroxamine (minus Fe3) secretion (to periplasm) (FEOXAMUtpp)
   feoxam-un [cytosol] + H+ [periplasm] => feoxam-un [periplasm] + H+ [cytosol]

55. Ferroxamine (minus Fe3) secretion (to extracellular) (FEOXAMUtex)
   feoxam-un [periplasm] + H+ [periplasm] => H+ [cytosol] + feoxam-un [extraorganism]

56. Ferroxamine Fe3-loading reaction (spontaneous) (FEOXAMexs)
   Iron (Fe3+) + feoxam-un => Generic ferrioxamine-Fe-III  (extraorganism)

57. Ferroxamine reductase (FEOXAMR2)
   2 Generic ferrioxamine-Fe-III + Reduced FMN => 2 H+ + FMN C17H19N4O9P + 2 feoxam-un + 2 Fe2+  (cytosol)

58. Ferroxamine reductase (FEOXAMR3)
   2 Generic ferrioxamine-Fe-III + Reduced riboflavin => 2 H+ + 2 feoxam-un + Riboflavin C17H20N4O6 + 2 Fe2+  (cytosol)

59. Hydrogen sulfide oxidation (H2SO)
   Hydrogen sulfide + 2 O2 => 2 H+ + Sulfate  (cytosol)

60. Mercury (Hg+2) ABC transporter (periplasm) (HG2abcpp)
   ATP C10H12N5O13P3 [cytosol] + H2O [cytosol] + Mercury charged 2 Hg [cytosol] => ADP C10H12N5O10P2 [cytosol] + H+ [cytosol] + Phosphate [cytosol] + Mercury charged 2 Hg [periplasm]

61. Mercury (Hg+2) transport out via proton antiport (periplasm) (HG2t3pp)
   H+ [periplasm] + Mercury charged 2 Hg [cytosol] => H+ [cytosol] + Mercury charged 2 Hg [periplasm]

62. Potassium ABC transporter (periplasm) (Kabcpp), EC 3.6.3.10, 3.6.3.12
   ATP C10H12N5O13P3 [cytosol] + H2O [cytosol] + Potassium [periplasm] => ADP C10H12N5O10P2 [cytosol] + H+ [cytosol] + Phosphate [cytosol] + Potassium [cytosol]

63. Potassium transport in via proton symport (periplasm) (Kt2pp)
   H+ [periplasm] + Potassium [periplasm] => H+ [cytosol] + Potassium [cytosol]

64. Magnesium (Mg+2) transport in/out via proton antiport (periplasm) (MG2t3_2pp)
   2 H+ [cytosol] + Magnesium [periplasm] <=> Magnesium [cytosol] + 2 H+ [periplasm]

65. Magnesium (Mg+2) ABC transporter (ubtake, periplasm) (MG2uabcpp), EC 3.6.3.2
   ATP C10H12N5O13P3 [cytosol] + H2O [cytosol] + Magnesium [periplasm] => ADP C10H12N5O10P2 [cytosol] + H+ [cytosol] + Phosphate [cytosol] + Magnesium [cytosol]

66. Molybdate transport via ABC system (periplasm) (MOBDabcpp), EC 3.6.3.29
   ATP C10H12N5O13P3 [cytosol] + H2O [cytosol] + Molybdate [periplasm] => ADP C10H12N5O10P2 [cytosol] + Molybdate [cytosol] + H+ [cytosol] + Phosphate [cytosol]

67. Nitrious oxide transport (diffusion) (N2Otpp)
   Nitrous oxide [periplasm] <=> Nitrous oxide [cytosol]

68. Sodium proton antiporter (H:NA is 1.5) (periplasm) (NAt3_1p5pp)
   3 H+ [periplasm] + 2 Sodium [cytosol] => 3 H+ [cytosol] + 2 Sodium [periplasm]

69. Sodium proton antiporter (H:NA is 2) (periplasm) (NAt3_2pp)
   2 H+ [periplasm] + Sodium [cytosol] => 2 H+ [cytosol] + Sodium [periplasm]

70. Ammonia reversible transport (periplasm) (NH4tpp)
   Ammonium [periplasm] <=> Ammonium [cytosol]

71. Nitrite transport in via proton symport, reversible (periplasm) (NO2t2rpp)
   H+ [periplasm] + Nitrite [periplasm] <=> Nitrite [cytosol] + H+ [cytosol]

72. NO transport (diffusion) (NOtpp)
   Nitric oxide [periplasm] <=> Nitric oxide [cytosol]

73. O2 transport via diffusion (periplasm) (O2tpp)
   O2 [periplasm] <=> O2 [cytosol]

74. Phosphate reversible transport via symport (periplasm) (PIt2rpp)
   H+ [periplasm] + Phosphate [periplasm] <=> H+ [cytosol] + Phosphate [cytosol]

75. SO2 transport via diffusion (periplasm) (SO2tpp)
   Sulfur dioxide [periplasm] <=> Sulfur dioxide [cytosol]

76. Sulfate transport via ABC system (periplasm) (SULabcpp), EC 3.6.3.25
   ATP C10H12N5O13P3 [cytosol] + H2O [cytosol] + Sulfate [periplasm] => ADP C10H12N5O10P2 [cytosol] + H+ [cytosol] + Sulfate [cytosol] + Phosphate [cytosol]

77. Thiosulfate transport via ABC system (periplasm) (TSULabcpp), EC 3.6.3.25
   ATP C10H12N5O13P3 [cytosol] + H2O [cytosol] + Thiosulfate [periplasm] => ADP C10H12N5O10P2 [cytosol] + H+ [cytosol] + Phosphate [cytosol] + Thiosulfate [cytosol]

78. Tungstate transport via ABC system (periplasm) (TUNGSabcpp), EC 3.6.3.55
   ATP C10H12N5O13P3 [cytosol] + H2O [cytosol] + Tungstate [periplasm] => ADP C10H12N5O10P2 [cytosol] + H+ [cytosol] + Tungstate [cytosol] + Phosphate [cytosol]

79. Cadmium (Cd+2) ABC transporter (periplasm) (CD2abcpp), EC 3.6.3.3, 3.6.3.46
   ATP C10H12N5O13P3 [cytosol] + Cadmium [cytosol] + H2O [cytosol] => ADP C10H12N5O10P2 [cytosol] + H+ [cytosol] + Cadmium [periplasm] + Phosphate [cytosol]

80. Cadmium (+2) transport in via permease (no H+) (CD2tpp)
   Cadmium [periplasm] => Cadmium [cytosol]

81. Cadmium (Cd+2) transport out via proton antiport (periplasm) (CD2t3pp)
   Cadmium [cytosol] + H+ [periplasm] => H+ [cytosol] + Cadmium [periplasm]

82. Cobalt (Co+2) ABC transporter (periplasm) (COBALT2abcpp)
   ATP C10H12N5O13P3 [cytosol] + Co2+ [cytosol] + H2O [cytosol] => ADP C10H12N5O10P2 [cytosol] + H+ [cytosol] + Co2+ [periplasm] + Phosphate [cytosol]

83. Cobalt transport in via permease (no H+) (COBALT2tpp)
   Co2+ [periplasm] => Co2+ [cytosol]

84. Cobalt (Co+2) transport out via proton antiport (periplasm) (COBALT2t3pp)
   Co2+ [cytosol] + H+ [periplasm] => H+ [cytosol] + Co2+ [periplasm]

85. Copper (Cu+2) ABC transporter (periplasm) (CU2abcpp), EC 3.6.3, 3.6.3.4
   ATP C10H12N5O13P3 [cytosol] + Copper [cytosol] + H2O [cytosol] => ADP C10H12N5O10P2 [cytosol] + H+ [cytosol] + Phosphate [cytosol] + Copper [periplasm]

86. Copper transport in via permease (no H+) (CU2tpp)
   Copper [periplasm] => Copper [cytosol]

87. Manganese (Mn+2) transport out via proton antiport (periplasm) (MN2t3pp)
   H+ [periplasm] + Manganese [cytosol] => H+ [cytosol] + Manganese [periplasm]

88. Manganese transport in via permease (no H+) (MN2tpp)
   Manganese [periplasm] => Manganese [cytosol]

89. Nickle (Ni+2) ABC transporter (periplasm) (NI2abcpp), EC 3.6.3.24
   ATP C10H12N5O13P3 [cytosol] + H2O [cytosol] + Nickel [cytosol] => ADP C10H12N5O10P2 [cytosol] + H+ [cytosol] + Phosphate [cytosol] + Nickel [periplasm]

90. Nickel (+2) transport in via permease (no H+) (NI2tpp)
   Nickel [periplasm] => Nickel [cytosol]

91. Nickle (Ni+2) transport out via proton antiport (periplasm) (NI2t3pp)
   H+ [periplasm] + Nickel [cytosol] => H+ [cytosol] + Nickel [periplasm]

92. Nickel transport via ABC system (uptake, periplasm) (NI2uabcpp), EC 3.6.3.24
   ATP C10H12N5O13P3 [cytosol] + H2O [cytosol] + Nickel [periplasm] => ADP C10H12N5O10P2 [cytosol] + H+ [cytosol] + Phosphate [cytosol] + Nickel [cytosol]

93. Zinc (Zn+2) ABC transporter, efflux (periplasm) (ZN2abcpp), EC 3.6.3.5
   ATP C10H12N5O13P3 [cytosol] + H2O [cytosol] + Zinc [cytosol] => ADP C10H12N5O10P2 [cytosol] + H+ [cytosol] + Phosphate [cytosol] + Zinc [periplasm]

94. Zinc transport in via permease (no H+) (ZN2tpp)
   Zinc [periplasm] => Zinc [cytosol]

95. Zinc (Zn+2) transport out via proton antiport (periplasm) (ZN2t3pp)
   H+ [periplasm] + Zinc [cytosol] => H+ [cytosol] + Zinc [periplasm]

96. Zinc (Zn+2) transport via ABC system (periplasm) (ZNabcpp), EC 3.6.3.5
   ATP C10H12N5O13P3 [cytosol] + H2O [cytosol] + Zinc [periplasm] => Zinc [cytosol] + ADP C10H12N5O10P2 [cytosol] + H+ [cytosol] + Phosphate [cytosol]